Plant polysaccharide degradation in Limosilactobacillus reuteri CF48-3A
Subsystem of Lactobacillus_reuteri_CF48_3A_ (opencobra/cobratoolbox), a genome-scale metabolic model of Limosilactobacillus reuteri CF48-3A. It holds 5 reactions and 2 genes.

1. Alpha-galactosidase (EC 3.2.1.22)
   H2O + mannotriose (beta-1,4) ⇌ D-Galactose + Melibiose  (cytosol)
   Genes: 525341.3.peg.1620

2. a-galactosidase (stachyose)
   H2O + Stachyose ⇌ D-Galactose + Raffinose  (cytosol)
   Genes: 525341.3.peg.1620

3. Raffinose galactohydrolase, EC 3.2.1, 3.2.1.22
   H2O + Raffinose → D-Galactose + Sucrose  (cytosol)
   Genes: 525341.3.peg.1620

4. sucrose hydrolyzing enzyme, EC 2.4.1.10, 2.4.1.4, 2.4.1.9
   H2O + Sucrose → D-glucose + D-Fructose  (cytosol)
   Genes: 525341.3.peg.286

5. a-galactosidase (melibiose), EC 3.2.1.22
   H2O + Melibiose → D-glucose + D-Galactose  (cytosol)
   Genes: 525341.3.peg.1620